CfelisWinnie (maureencarey/paradigm): Glutathione metabolism
Organism: an organism or community that the file does not name
4 reactions and 1 gene.
The model file names no subsystems; reactions are grouped by the subsystem or pathway that their identifiers have in BiGG, VMH, KEGG or MetaCyc, so a group may be only a fragment of its pathway.

reaction | equation | compartment | EC | gene rule | PMID
Glutathione peroxidase | 2 Reduced glutathione + Hydrogen peroxide => Oxidized glutathione + 2 H2O | extracellular space | 1.11.1.9 | - | -
Glutathione-disulfide reductase | Oxidized glutathione + H+ + Nicotinamide adenine dinucleotide - reduced => 2 Reduced glutathione + Nicotinamide adenine dinucleotide | cytosol | 1.8.1.7 | CF003391.mRNA-p1 [CF003391_._mRNA-p1] | -
Glutathione peridoxase | 2 Reduced glutathione + Hydrogen peroxide => Oxidized glutathione + 2 H2O | cytosol | 1.11.1.9 | - | -
Glutathione hydralase (periplasmic) | Reduced glutathione + H2O => Cys Gly + L-Glutamate | cytosol | 3.4.19.13 | - | -